Biosynthesis of secondary metabolites - Mesorhizobium australicum (part 2 of 3)
KEGG pathway mam01110
Organism: Mesorhizobium australicum (Prokaryotes > Bacteria > Alphaproteobacteria > Mesorhizobium)
Projected from a reference pathway through KEGG orthologs, so not all of it need apply to this organism.
Only part of this genome's gene assignments is listed here.

Ubiquinone biosynthesis, prokaryotes, chorismate (+ polyprenyl-PP) => ubiquinol (module M00117, partly present)
2. 4-Hydroxybenzoate + all-trans-Polyprenyl diphosphate <=> 4-Hydroxy-3-polyprenylbenzoate. all-trans-Polyprenyl diphosphate + 4-Hydroxybenzoate <=> 4-Hydroxy-3-polyprenylbenzoate + Diphosphate (R05000, EC 2.5.1.39). Catalysed by 4-hydroxybenzoate polyprenyltransferase: Mesau_05145.
3. 4-Hydroxy-3-polyprenylbenzoate <=> 2-Polyprenylphenol. 2-Polyprenylphenol + CO2 <=> 4-Hydroxy-3-polyprenylbenzoate (R04985, EC 4.1.1.98). Catalysed by flavin prenyltransferase: Mesau_02473.
4. 2-Polyprenylphenol <=> 2-Polyprenyl-6-hydroxyphenol. Reaction R08768.
5. 2-Polyprenyl-6-hydroxyphenol <=> 2-Polyprenyl-6-methoxyphenol. 2-Polyprenyl-6-hydroxyphenol + S-Adenosyl-L-methionine <=> 2-Polyprenyl-6-methoxyphenol + S-Adenosyl-L-homocysteine (R08769, EC 2.1.1.222). Catalysed by 2-polyprenyl-6-hydroxyphenyl methylase / 3-demethylubiquinone-9 3-methyltransferase: Mesau_01674.
6. 2-Polyprenyl-6-methoxyphenol <=> 2-Methoxy-6-all-trans-polyprenyl-1,4-benzoquinol. 2-Polyprenyl-6-methoxyphenol + Oxygen <=> 2-Methoxy-6-all-trans-polyprenyl-1,4-benzoquinol + H2O (R12658, EC 1.14.13.-). Catalysed by 2-octaprenyl-6-methoxyphenol hydroxylase: Mesau_04125.
7. 2-Methoxy-6-all-trans-polyprenyl-1,4-benzoquinol <=> 5-Methoxy-2-methyl-3-(all-trans-polyprenyl)benzene-1,4-diol. S-Adenosyl-L-methionine + 2-Methoxy-6-all-trans-polyprenyl-1,4-benzoquinol <=> S-Adenosyl-L-homocysteine + 5-Methoxy-2-methyl-3-(all-trans-polyprenyl)benzene-1,4-diol (R09737, EC 2.1.1.201). Catalysed by demethylmenaquinone methyltransferase / 2-methoxy-6-polyprenyl-1,4-benzoquinol methylase: Mesau_01840.
8. 5-Methoxy-2-methyl-3-(all-trans-polyprenyl)benzene-1,4-diol <=> 3-Demethylubiquinol. Reaction R12067.
9. 3-Demethylubiquinol <=> Ubiquinol. S-Adenosyl-L-methionine + 3-Demethylubiquinol <=> S-Adenosyl-L-homocysteine + Ubiquinol (R12657, EC 2.1.1.64). Catalysed by 2-polyprenyl-6-hydroxyphenyl methylase / 3-demethylubiquinone-9 3-methyltransferase: Mesau_01674.

Ornithine-ammonia cycle (module M00978, partly present)
1. Ammonia <=> L-Glutamine. ATP + L-Glutamate + Ammonia <=> ADP + Orthophosphate + L-Glutamine (R00253, EC 6.3.1.2). Catalysed by glutamine synthetase: Mesau_00329, Mesau_01145, Mesau_01901, Mesau_02438, Mesau_02621, Mesau_04208, Mesau_04209, Mesau_05234, Mesau_05295.
2. L-Glutamine <=> Carbamoyl phosphate. 2 ATP + L-Glutamine + HCO3- + H2O <=> 2 ADP + Orthophosphate + L-Glutamate + Carbamoyl phosphate (R00575, EC 6.3.5.5). Catalysed by carbamoyl-phosphate synthase large subunit: Mesau_02306; carbamoyl-phosphate synthase small subunit: Mesau_02324.
3. Carbamoyl phosphate <=> L-Citrulline. Carbamoyl phosphate + L-Ornithine <=> Orthophosphate + L-Citrulline (R01398, EC 2.1.3.3). Catalysed by ornithine carbamoyltransferase: Mesau_06027.
4. L-Citrulline <=> N-(L-Arginino)succinate. ATP + L-Citrulline + L-Aspartate <=> AMP + Diphosphate + N-(L-Arginino)succinate (R01954, EC 6.3.4.5). Catalysed by argininosuccinate synthase: Mesau_01000.
5. N-(L-Arginino)succinate <=> L-Arginine. N-(L-Arginino)succinate <=> Fumarate + L-Arginine (R01086, EC 4.3.2.1). Catalysed by argininosuccinate lyase: Mesau_01617, Mesau_02722.
6. L-Arginine <=> CO2 + Ammonia. Reaction R13308.

Pantothenate biosynthesis, valine/L-aspartate => pantothenate (module M00119, partly present)
1. L-Valine <=> 3-Methyl-2-oxobutanoic acid. Reaction R01214 (Mesau_02216, Mesau_04967), as in step 5 of module M00019.
2. 3-Methyl-2-oxobutanoic acid <=> 2-Dehydropantoate. 5,10-Methylenetetrahydrofolate + 3-Methyl-2-oxobutanoic acid + H2O <=> Tetrahydrofolate + 2-Dehydropantoate (R01226, EC 2.1.2.11). Catalysed by 3-methyl-2-oxobutanoate hydroxymethyltransferase: Mesau_03289, Mesau_04316, Mesau_05626.
3. 2-Dehydropantoate <=> (R)-Pantoate. (R)-Pantoate + NADP+ <=> 2-Dehydropantoate + NADPH + H+ (R02472, EC 1.1.1.169). Catalysed by 2-dehydropantoate 2-reductase: Mesau_00466, Mesau_00656.
4. New starting compound: L-Aspartate <=> beta-Alanine. Reaction R00489.
5. (R)-Pantoate + beta-Alanine <=> Pantothenate. ATP + (R)-Pantoate + beta-Alanine <=> AMP + Diphosphate + Pantothenate (R02473, EC 6.3.2.1). Catalysed by pantoate--beta-alanine ligase: Mesau_04317, Mesau_05625.

Phenylalanine biosynthesis, chorismate => phenylpyruvate => phenylalanine (module M00024, partly present)
1. Chorismate <=> Prephenate (R01715, EC 5.4.99.5). Catalysed by chorismate mutase: Mesau_01007.
2. Prephenate <=> Phenylpyruvate. Prephenate <=> Phenylpyruvate + H2O + CO2 (R01373, EC 4.2.1.51). Catalysed by prephenate dehydratase: Mesau_00065.
3. Phenylpyruvate <=> L-Phenylalanine. L-Phenylalanine + 2-Oxoglutarate <=> Phenylpyruvate + L-Glutamate (R00694, EC 2.6.1.1, 2.6.1.9). Catalysed by aspartate aminotransferase: Mesau_01968, Mesau_02287; aspartate aminotransferase: Mesau_04160; histidinol-phosphate aminotransferase: Mesau_01593, Mesau_04902.

Trehalose biosynthesis, D-glucose-1P => trehalose (module M00565, partly present)
1. D-Glucose 1-phosphate <=> ADP-glucose. ATP + D-Glucose 1-phosphate <=> Diphosphate + ADP-glucose (R00948, EC 2.7.7.27). Catalysed by glucose-1-phosphate adenylyltransferase: Mesau_05002.
2. ADP-glucose <=> Amylose. ADP-glucose + Amylose <=> ADP + Amylose (R02421, EC 2.4.1.21). Catalysed by starch synthase: Mesau_05001.
3. Amylose <=> Starch (R02110, EC 2.4.1.18). Catalysed by 1,4-alpha-glucan branching enzyme: Mesau_05003.
4. Starch <=> Maltodextrin. Reaction R11261.
5. Maltodextrin <=> 1-alpha-D-[(1->4)-alpha-D-Glucosyl](n-1)-alpha-D-glucopyranoside. Reaction R01824.
6. 1-alpha-D-[(1->4)-alpha-D-Glucosyl](n-1)-alpha-D-glucopyranoside <=> alpha,alpha-Trehalose. Reaction R11256.

Further reactions
Geranylgeranyl diphosphate <=> Prephytoene diphosphate. 2 Geranylgeranyl diphosphate <=> Diphosphate + Prephytoene diphosphate (R02065, EC 2.5.1.32). Catalysed by 15-cis-phytoene synthase: Mesau_03773.
Prephytoene diphosphate <=> 15-cis-Phytoene. Prephytoene diphosphate <=> Diphosphate + 15-cis-Phytoene (R04218, EC 2.5.1.32). Catalysed by 15-cis-phytoene synthase: Mesau_03773.
Acetyl-CoA <=> Acetoacetyl-CoA. 2 Acetyl-CoA <=> CoA + Acetoacetyl-CoA (R00238, EC 2.3.1.9). Catalysed by acetyl-CoA C-acetyltransferase: Mesau_01367, Mesau_04978, Mesau_06045.
trans-Anhydromevalonate 5-phosphate <=> Isopentenyl phosphate. trans-Anhydromevalonate 5-phosphate <=> Isopentenyl phosphate + CO2 (R12895, EC 4.1.1.126). Catalysed by flavin prenyltransferase: Mesau_02473.
(5S,6S)-6-Amino-5-hydroxycyclohexa-1,3-diene-1-carboxylate <=> (1R,6S)-6-Amino-5-oxocyclohex-2-ene-1-carboxylate (R09707, EC 5.3.3.17). Catalysed by trans-2,3-dihydro-3-hydroxyanthranilate isomerase: Mesau_03537.
Demethylmenaquinol <=> Menaquinol. Demethylmenaquinol + S-Adenosyl-L-methionine <=> Menaquinol + S-Adenosyl-L-homocysteine (R09736, EC 2.1.1.163). Catalysed by demethylmenaquinone methyltransferase / 2-methoxy-6-polyprenyl-1,4-benzoquinol methylase: Mesau_01840.
D-Fructose 6-phosphate <=> D-Mannose 6-phosphate. D-Mannose 6-phosphate <=> D-Fructose 6-phosphate (R00772, EC 5.3.1.8). Catalysed by mannose-1-phosphate guanylyltransferase / mannose-6-phosphate isomerase: Mesau_05022.
D-Mannose 6-phosphate <=> D-Mannose 1-phosphate (R01818, EC 5.4.2.8). Catalysed by phosphomannomutase: Mesau_05021; phosphomannomutase / phosphoglucomutase: Mesau_04985.
D-Mannose 1-phosphate <=> GDP-mannose. GTP + D-Mannose 1-phosphate <=> Diphosphate + GDP-mannose (R00885, EC 2.7.7.13). Catalysed by mannose-1-phosphate guanylyltransferase / mannose-6-phosphate isomerase: Mesau_05022.
L-Galactose <=> L-Galactono-1,4-lactone. L-Galactose + NAD+ <=> L-Galactono-1,4-lactone + NADH + H+ (R07675, EC 1.1.1.122). Catalysed by D-threo-aldose 1-dehydrogenase: Mesau_01754, Mesau_04476.
Glycine <=> 5-Aminolevulinate. Succinyl-CoA + Glycine <=> 5-Aminolevulinate + CoA + CO2 (R00830, EC 2.3.1.37). Catalysed by 5-aminolevulinate synthase: Mesau_02488, Mesau_05977.
Anthranilate <=> Anthraniloyl-CoA. ATP + Anthranilate + CoA <=> AMP + Diphosphate + Anthraniloyl-CoA (R00982, EC 6.2.1.32). Catalysed by 2-aminobenzoate-CoA ligase: Mesau_04043.
Indoleglycerol phosphate <=> Indole. Indoleglycerol phosphate <=> Indole + D-Glyceraldehyde 3-phosphate (R02340, EC 4.2.1.20). Catalysed by tryptophan synthase alpha chain: Mesau_00400; tryptophan synthase beta chain: Mesau_00401.
L-Methionine <=> S-Adenosyl-L-methionine. Orthophosphate + Diphosphate + S-Adenosyl-L-methionine <=> ATP + L-Methionine + H2O (R00177, EC 2.5.1.6). Catalysed by S-adenosylmethionine synthetase: Mesau_00026, Mesau_05687.
L-Tryptophan <=> Tryptamine. L-Tryptophan <=> Tryptamine + CO2 (R00685, EC 4.1.1.105, 4.1.1.28). Catalysed by aromatic-L-amino-acid/L-tryptophan decarboxylase: Mesau_00744, Mesau_03967.
L-Lysine <=> N6-Hydroxy-L-lysine. L-Lysine + Oxygen + NADPH + H+ <=> N6-Hydroxy-L-lysine + NADP+ + H2O (R00448, EC 1.14.13.59). Catalysed by lysine N6-hydroxylase: Mesau_05856.
L-Arogenate <=> L-Tyrosine. L-Arogenate + NAD+ <=> L-Tyrosine + CO2 + NADH + H+ (R00732, EC 1.3.1.43). Catalysed by cyclohexadieny/prephenate dehydrogenase: Mesau_01594.
L-Ornithine <=> D-Ornithine (R00672, EC 5.1.1.12). Catalysed by ornithine racemase: Mesau_05974.
L-Arogenate <=> L-Phenylalanine. L-Arogenate <=> L-Phenylalanine + H2O + CO2 (R00691, EC 4.2.1.51). Catalysed by prephenate dehydratase: Mesau_00065.
L-Glutamate + L-Cysteine => gamma-L-Glutamyl-L-cysteine. ATP + L-Glutamate + L-Cysteine <=> ADP + Orthophosphate + gamma-L-Glutamyl-L-cysteine (R00894, EC 6.3.2.2). Catalysed by glutamate---cysteine ligase: Mesau_02634.
trans,trans-Farnesyl diphosphate <=> di-trans,poly-cis-Undecaprenyl diphosphate. trans,trans-Farnesyl diphosphate + 8 Isopentenyl diphosphate <=> di-trans,poly-cis-Undecaprenyl diphosphate + 8 Diphosphate (R06447, EC 2.5.1.31). Catalysed by undecaprenyl diphosphate synthase: Mesau_04024.
trans,trans-Farnesyl diphosphate <=> all-trans-Octaprenyl diphosphate. trans,trans-Farnesyl diphosphate + 5 Isopentenyl diphosphate <=> all-trans-Octaprenyl diphosphate + 5 Diphosphate (R09248, EC 2.5.1.90). Catalysed by octaprenyl-diphosphate synthase: Mesau_05160.
Acyl-carrier protein + Malonyl-CoA <=> Malonyl-[acyl-carrier protein]. Malonyl-CoA + Acyl-carrier protein <=> CoA + Malonyl-[acyl-carrier protein] (R01626, EC 2.3.1.39). Catalysed by [acyl-carrier-protein] S-malonyltransferase: Mesau_04807.
Acetyl-CoA <=> Malonyl-CoA. ATP + Acetyl-CoA + HCO3- <=> ADP + Orthophosphate + Malonyl-CoA (R00742, EC 6.4.1.2). Catalysed by acetyl-CoA carboxylase, biotin carboxylase subunit: Mesau_04311; acetyl-CoA carboxylase carboxyl transferase subunit alpha: Mesau_01564; acetyl-CoA carboxylase carboxyl transferase subunit beta: Mesau_00399; acetyl-CoA carboxylase biotin carboxyl carrier protein: Mesau_04310.
Acetaldehyde <=> Acetate. Acetaldehyde + NAD+ + H2O <=> Acetate + NADH + H+ (R00710, EC 1.2.1.3). Catalysed by aldehyde dehydrogenase (NAD+): Mesau_00684, Mesau_02915, Mesau_02979, Mesau_05812.
Acetate <=> Acetyl-CoA. ATP + Acetate + CoA <=> AMP + Diphosphate + Acetyl-CoA (R00235, EC 6.2.1.1). Catalysed by acetyl-CoA synthetase: Mesau_01209, Mesau_03092.
Acetaldehyde <=> Acetate. Acetaldehyde + NADP+ + H2O <=> Acetate + NADPH + H+ (R00711, EC 1.2.1.-). Catalysed by aldehyde dehydrogenase: Mesau_02516.
Malonyl-CoA <=> Dodecanoyl-[acyl-carrier protein]. Malonyl-CoA + Acetyl-CoA <=> Dodecanoyl-[acyl-carrier protein] (R11671). Catalysed by 3-oxoacyl-[acyl-carrier protein] reductase: Mesau_00579, Mesau_02128, Mesau_02434, Mesau_03094, Mesau_03896, Mesau_04109, Mesau_04464, Mesau_04805, Mesau_05906; enoyl-[acyl-carrier protein] reductase I: Mesau_00012, Mesau_05134; [acyl-carrier-protein] S-malonyltransferase: Mesau_04807.
L-Aspartate <=> Oxaloacetate. L-Aspartate + 2-Oxoglutarate <=> Oxaloacetate + L-Glutamate (R00355, EC 2.6.1.1). Catalysed by aspartate aminotransferase: Mesau_01968, Mesau_02287; aspartate aminotransferase: Mesau_04160.
Oxaloacetate <=> Phosphoenolpyruvate. ATP + Oxaloacetate <=> ADP + Phosphoenolpyruvate + CO2 (R00341, EC 4.1.1.49). Catalysed by phosphoenolpyruvate carboxykinase (ATP): Mesau_00384.
Phosphoenolpyruvate + Glycerone <=> Pyruvate + Glycerone phosphate (R01012, EC 2.7.1.121). Catalysed by phosphoenolpyruvate---glycerone phosphotransferase subunit DhaK: Mesau_00223, Mesau_05275.
Pyruvate <=> Phosphoenolpyruvate. ATP + Pyruvate <=> ADP + Phosphoenolpyruvate (R00200, EC 2.7.1.40). Catalysed by pyruvate kinase: Mesau_01382.
Pyruvate <=> Acetyl-CoA. Pyruvate + CoA + NAD+ <=> Acetyl-CoA + CO2 + NADH + H+ (R00209, EC 1.2.1.104). Catalysed by pyruvate dehydrogenase E1 component subunit alpha: Mesau_04180; pyruvate dehydrogenase E1 component subunit beta: Mesau_04179; dihydrolipoyl dehydrogenase: Mesau_00865, Mesau_01067, Mesau_04175; pyruvate dehydrogenase E2 component (dihydrolipoyllysine-residue acetyltransferase): Mesau_01526, Mesau_04178.
4-Coumarate <=> 4-Hydroxystyrene. 4-Coumarate <=> 4-Hydroxystyrene + CO2 (R02952, EC 4.1.1.102). Catalysed by flavin prenyltransferase: Mesau_02473.
Sinapyl alcohol <=> Syringyl lignin (R03919, EC 1.11.1.21). Catalysed by catalase-peroxidase: Mesau_02663.
3,4-Dihydroxy-L-phenylalanine <=> Dopamine. 3,4-Dihydroxy-L-phenylalanine <=> Dopamine + CO2 (R02080, EC 4.1.1.28). Catalysed by aromatic-L-amino-acid/L-tryptophan decarboxylase: Mesau_00744, Mesau_03967.
Dopamine <=> 3,4-Dihydroxyphenylacetaldehyde. Dopamine + H2O + Oxygen <=> 3,4-Dihydroxyphenylacetaldehyde + Ammonia + Hydrogen peroxide (R04300, EC 1.4.3.4). Catalysed by monoamine oxidase: Mesau_01489.
(S)-4-Hydroxymandelate <=> 4-Hydroxyphenylglyoxylate. (S)-4-Hydroxymandelate + Oxygen <=> 4-Hydroxyphenylglyoxylate + Hydrogen peroxide (R06633, EC 1.1.3.46). Catalysed by 4-hydroxymandelate oxidase: Mesau_02928.
L-Tyrosine <=> 3,4-Dihydroxy-L-phenylalanine. L-Tyrosine + Oxygen <=> 3,4-Dihydroxy-L-phenylalanine + H2O (R00731, EC 1.14.18.1). Catalysed by tyrosinase: Mesau_02677.
L-Tyrosine <=> 3-(4-Hydroxyphenyl)pyruvate. L-Tyrosine + 2-Oxoglutarate <=> 3-(4-Hydroxyphenyl)pyruvate + L-Glutamate (R00734, EC 2.6.1.1, 2.6.1.9). Catalysed by aspartate aminotransferase: Mesau_01968, Mesau_02287; aspartate aminotransferase: Mesau_04160; histidinol-phosphate aminotransferase: Mesau_01593, Mesau_04902.
L-Tyrosine <=> Tyramine. L-Tyrosine <=> Tyramine + CO2 (R00736, EC 4.1.1.28). Catalysed by aromatic-L-amino-acid/L-tryptophan decarboxylase: Mesau_00744, Mesau_03967.
Tyramine <=> Dopamine. Tyramine + Oxygen + NADH + H+ <=> Dopamine + NAD+ + H2O (R02383, EC 1.14.18.1). Catalysed by tyrosinase: Mesau_02677.
Coniferyl alcohol <=> Guaiacyl lignin (R02596, EC 1.11.1.21). Catalysed by catalase-peroxidase: Mesau_02663.
4-Coumaryl alcohol <=> p-Hydroxyphenyl lignin (R04007, EC 1.11.1.21). Catalysed by catalase-peroxidase: Mesau_02663.
Dimethylallyl diphosphate <=> tRNA containing 6-isopentenyladenosine. Dimethylallyl diphosphate + tRNA adenine <=> Diphosphate + tRNA containing 6-isopentenyladenosine (R01122, EC 2.5.1.75). Catalysed by tRNA dimethylallyltransferase: Mesau_03495.
Dimethylallyl diphosphate <=> 1-Hydroxy-2-methyl-2-butenyl 4-diphosphate. Dimethylallyl diphosphate + 2 Oxidized ferredoxin + H2O <=> 1-Hydroxy-2-methyl-2-butenyl 4-diphosphate + 2 Reduced ferredoxin + 2 H+ (R08210, EC 1.17.7.4). Catalysed by 4-hydroxy-3-methylbut-2-en-1-yl diphosphate reductase: Mesau_05104.
Menaquinone <=> Menaquinol. Menaquinone + H+ + NADH <=> Menaquinol + NAD+ (R02964, EC 1.6.5.2). Catalysed by NAD(P)H dehydrogenase (quinone): Mesau_01763, Mesau_03608; NAD(P)H dehydrogenase (quinone): Mesau_03521.
Phylloquinol <=> Phylloquinone. Phylloquinone + NADH + H+ <=> Phylloquinol + NAD+ (R03816, EC 1.6.5.2). Catalysed by NAD(P)H dehydrogenase (quinone): Mesau_01763, Mesau_03608; NAD(P)H dehydrogenase (quinone): Mesau_03521.
Diacetyl <=> (S)-Acetoin. Diacetyl + NADH + H+ <=> (S)-Acetoin + NAD+ (R09078, EC 1.1.1.304). Catalysed by meso-butanediol dehydrogenase / (S,S)-butanediol dehydrogenase / diacetyl reductase: Mesau_02617.
2-Oxoglutarate <=> Succinyl-CoA. 2-Oxoglutarate + CoA + NAD+ <=> Succinyl-CoA + CO2 + NADH + H+ (R08549, EC 1.2.1.105). Catalysed by 2-oxoglutarate dehydrogenase E1 component: Mesau_01063; dihydrolipoyl dehydrogenase: Mesau_00865, Mesau_01067, Mesau_04175; 2-oxoglutarate dehydrogenase E2 component (dihydrolipoamide succinyltransferase): Mesau_01064.
L-Glutamate <=> 2-Oxoglutarate. 2 L-Glutamate + NADP+ <=> L-Glutamine + 2-Oxoglutarate + NADPH + H+ (R00114, EC 1.4.1.13). Catalysed by glutamate synthase (NADPH) large chain: Mesau_01936; glutamate synthase (NADPH) small chain: Mesau_01937.
L-Glutamate <=> L-Glutamyl 5-phosphate. ATP + L-Glutamate <=> ADP + L-Glutamyl 5-phosphate (R00239, EC 2.7.2.11). Catalysed by glutamate 5-kinase: Mesau_01250.
L-Glutamate <=> N-Acetyl-L-glutamate. Acetyl-CoA + L-Glutamate <=> CoA + N-Acetyl-L-glutamate (R00259, EC 2.3.1.1). Catalysed by glutamate N-acetyltransferase / amino-acid N-acetyltransferase: Mesau_01662.
N-Acetyl-L-glutamate <=> N-Acetyl-L-glutamate 5-phosphate. ATP + N-Acetyl-L-glutamate <=> ADP + N-Acetyl-L-glutamate 5-phosphate (R02649, EC 2.7.2.8). Catalysed by acetylglutamate kinase: Mesau_00444.
L-Glutamate + L-Aspartate 4-semialdehyde <=> 2-Oxoglutarate + L-2,4-Diaminobutanoate (R06977, EC 2.6.1.76). Catalysed by diaminobutyrate-2-oxoglutarate transaminase: Mesau_05830.
Uroporphyrinogen I <=> Coproporphyrinogen I. Uroporphyrinogen I <=> Coproporphyrinogen I + 4 CO2 (R04972, EC 4.1.1.37). Catalysed by uroporphyrinogen decarboxylase: Mesau_00852.
13(1)-Oxo-magnesium-protoporphyrin IX 13-monomethyl ester <=> Divinylprotochlorophyllide. 13(1)-Oxo-magnesium-protoporphyrin IX 13-monomethyl ester + S-Adenosyl-L-methionine <=> Divinylprotochlorophyllide + 5'-Deoxyadenosine + L-Methionine (R06270, EC 1.21.98.3). Catalysed by anaerobic magnesium-protoporphyrin IX monomethyl ester cyclase: Mesau_00445.
13(1)-Hydroxy-magnesium-protoporphyrin IX 13-monomethyl ester <=> 13(1)-Oxo-magnesium-protoporphyrin IX 13-monomethyl ester. 13(1)-Hydroxy-magnesium-protoporphyrin IX 13-monomethyl ester + S-Adenosyl-L-methionine <=> 13(1)-Oxo-magnesium-protoporphyrin IX 13-monomethyl ester + 5'-Deoxyadenosine + L-Methionine (R06269, EC 1.21.98.3). Catalysed by anaerobic magnesium-protoporphyrin IX monomethyl ester cyclase: Mesau_00445.
Magnesium protoporphyrin monomethyl ester <=> 13(1)-Hydroxy-magnesium-protoporphyrin IX 13-monomethyl ester. Magnesium protoporphyrin monomethyl ester + S-Adenosyl-L-methionine + H2O <=> 13(1)-Hydroxy-magnesium-protoporphyrin IX 13-monomethyl ester + 5'-Deoxyadenosine + L-Methionine (R06268, EC 1.21.98.3). Catalysed by anaerobic magnesium-protoporphyrin IX monomethyl ester cyclase: Mesau_00445.
Heme <=> Heme O. Heme + H2O + trans,trans-Farnesyl diphosphate <=> Heme O + Diphosphate (R07411, EC 2.5.1.141). Catalysed by heme o synthase: Mesau_05111.
Heme O <=> Heme A. Heme O + H2O + 2 Acceptor <=> Heme A + 2 Reduced acceptor (R07412, EC 1.17.99.9). Catalysed by heme a synthase: Mesau_04497.
Heme <=> Biliverdin-IX-delta. Heme + 3 Reduced acceptor + 3 Oxygen <=> Biliverdin-IX-delta + CO + Fe2+ + 3 Acceptor + 3 H2O (R11816, EC 1.14.99.58). Catalysed by heme oxygenase (biliverdin-IX-beta and delta-forming): Mesau_02111.
3-Phospho-D-glycerate <=> 3-Phospho-D-glyceroyl phosphate. ATP + 3-Phospho-D-glycerate <=> ADP + 3-Phospho-D-glyceroyl phosphate (R01512, EC 2.7.2.3). Catalysed by phosphoglycerate kinase: Mesau_01433.
3-Phospho-D-glycerate <=> 3-Phosphonooxypyruvate. 3-Phospho-D-glycerate + NAD+ <=> 3-Phosphonooxypyruvate + NADH + H+ (R01513, EC 1.1.1.95). Catalysed by D-3-phosphoglycerate dehydrogenase / 2-oxoglutarate reductase: Mesau_01343, Mesau_01730, Mesau_05283, Mesau_05384.
L-Serine <=> Pyruvate. L-Serine <=> Pyruvate + Ammonia (R00220, EC 4.3.1.17, 4.3.1.19). Catalysed by L-serine dehydratase: Mesau_04001; threonine dehydratase: Mesau_00816, Mesau_01613, Mesau_04341, Mesau_04981, Mesau_05395.
L-Serine <=> O-Phospho-L-serine. O-Phospho-L-serine + H2O <=> L-Serine + Orthophosphate (R00582, EC 3.1.3.3). Catalysed by phosphoserine phosphatase: Mesau_03494.
O-Phospho-L-serine <=> 3-Phosphonooxypyruvate. O-Phospho-L-serine + 2-Oxoglutarate <=> 3-Phosphonooxypyruvate + L-Glutamate (R04173, EC 2.6.1.52). Catalysed by phosphoserine aminotransferase: Mesau_01342.
L-Serine <=> L-Cysteine. L-Serine + Hydrogen sulfide <=> L-Cysteine + H2O (R00891, EC 4.2.1.22). Catalysed by cystathionine beta-synthase: Mesau_00765.
L-Serine <=> L-Cystathionine. L-Serine + L-Homocysteine <=> L-Cystathionine + H2O (R01290, EC 4.2.1.22). Catalysed by cystathionine beta-synthase: Mesau_00765.
L-Cystathionine <=> L-Cysteine. L-Cystathionine + H2O <=> L-Cysteine + Ammonia + 2-Oxobutanoate (R01001, EC 4.4.1.1). Catalysed by cystathionine gamma-lyase: Mesau_00764, Mesau_03411.
L-Cystathionine <=> L-Homocysteine. L-Cystathionine + H2O <=> L-Homocysteine + Ammonia + Pyruvate (R01286, EC 4.4.1.13). Catalysed by cysteine-S-conjugate beta-lyase: Mesau_04712.
L-Homocysteine <=> L-Methionine. 5-Methyltetrahydrofolate + L-Homocysteine <=> Tetrahydrofolate + L-Methionine (R00946, EC 2.1.1.13). Catalysed by 5-methyltetrahydrofolate--homocysteine methyltransferase: Mesau_03641, Mesau_03658.
2-(2'-Methylthio)ethylmalic acid <=> 3-(2'-Methylthio)ethylmalic acid (R08620, EC 4.2.1.170). Catalysed by 3-isopropylmalate/(R)-2-methylmalate dehydratase large subunit: Mesau_01080.
2-Oxo-5-methylthiopentanoic acid <=> Homomethionine. 2-Oxo-5-methylthiopentanoic acid + L-Amino acid <=> Homomethionine + 2-Oxo acid (R08622, EC 2.6.1.-). Catalysed by branched-chain amino acid aminotransferase: Mesau_02216, Mesau_04967.
D-Glycerate <=> 2-Phospho-D-glycerate. D-Glycerate + ATP <=> 2-Phospho-D-glycerate + ADP (R08572, EC 2.7.1.165). Catalysed by glycerate 2-kinase: Mesau_00332.
2-Phospho-D-glycerate <=> Phosphoenolpyruvate. 2-Phospho-D-glycerate <=> Phosphoenolpyruvate + H2O (R00658, EC 4.2.1.11). Catalysed by enolase 1/2/3: Mesau_04182.
2-Phospho-D-glycerate <=> 3-Phospho-D-glycerate (R01518, EC 5.4.2.11). Catalysed by 2,3-bisphosphoglycerate-dependent phosphoglycerate mutase: Mesau_00751.
Ammonia <=> L-Glutamine. L-Glutamine + H2O <=> L-Glutamate + Ammonia (R00256, EC 3.5.1.2, 6.3.5.5). Catalysed by glutaminase: Mesau_04305; carbamoyl-phosphate synthase large subunit: Mesau_02306; carbamoyl-phosphate synthase small subunit: Mesau_02324; phosphoribosylformylglycinamidine synthase subunit PurQ / glutaminase: Mesau_04414.
L-Proline <=> (S)-1-Pyrroline-5-carboxylate. L-Proline + NAD+ <=> (S)-1-Pyrroline-5-carboxylate + NADH + H+ (R01248, EC 1.5.1.2). Catalysed by pyrroline-5-carboxylate reductase: Mesau_02420.
L-Proline <=> (S)-1-Pyrroline-5-carboxylate. L-Proline + NADP+ <=> (S)-1-Pyrroline-5-carboxylate + NADPH + H+ (R01251, EC 1.5.1.2). Catalysed by pyrroline-5-carboxylate reductase: Mesau_02420.
L-Proline <=> (S)-1-Pyrroline-5-carboxylate. L-Proline + Quinone <=> (S)-1-Pyrroline-5-carboxylate + Hydroquinone (R01253, EC 1.5.5.2). Catalysed by RHH-type transcriptional regulator, proline utilization regulon repressor / proline dehydrogenase / delta 1-pyrroline-5-carboxylate dehydrogenase: Mesau_03702.
ATP + Glycerol <=> ADP + sn-Glycerol 3-phosphate (R00847, EC 2.7.1.30). Catalysed by glycerol kinase: Mesau_03976.
ATP + Glycerone <=> ADP + Glycerone phosphate (R01011, EC 2.7.1.29). Catalysed by glycerone kinase: Mesau_00217.
Links D-Glyceraldehyde and D-Glycerate. D-Glyceraldehyde + NAD+ + H2O <=> D-Glycerate + NADH + H+ (R01752, EC 1.2.1.3). Catalysed by aldehyde dehydrogenase (NAD+): Mesau_00684, Mesau_02915, Mesau_02979, Mesau_05812.
CDP-diacylglycerol <=> Phosphatidylserine. CDP-diacylglycerol + L-Serine <=> CMP + Phosphatidylserine (R01800, EC 2.7.8.8). Catalysed by CDP-diacylglycerol---serine O-phosphatidyltransferase: Mesau_04835.
Phosphatidylserine <=> Phosphatidylethanolamine. Phosphatidylserine <=> Phosphatidylethanolamine + CO2 (R02055, EC 4.1.1.65). Catalysed by phosphatidylserine decarboxylase: Mesau_04836.
Phosphatidate <=> CDP-diacylglycerol. CTP + Phosphatidate <=> Diphosphate + CDP-diacylglycerol (R01799, EC 2.7.7.41). Catalysed by phosphatidate cytidylyltransferase: Mesau_04025.
CDP-diacylglycerol <=> Phosphatidylcholine. CDP-diacylglycerol + Choline <=> CMP + Phosphatidylcholine (R05794, EC 2.7.8.24). Catalysed by phosphatidylcholine synthase: Mesau_04128.
Phosphatidate <=> 1-Acyl-sn-glycerol 3-phosphate. Phosphatidate + CoA <=> 1-Acyl-sn-glycerol 3-phosphate + Acyl-CoA (R02241, EC 2.3.1.51). Catalysed by 1-acyl-sn-glycerol-3-phosphate acyltransferase: Mesau_01599.
1,2-Diacyl-sn-glycerol <=> Phosphatidate. ATP + 1,2-Diacyl-sn-glycerol <=> ADP + Phosphatidate (R02240, EC 2.7.1.107). Catalysed by diacylglycerol kinase (ATP): Mesau_03883.
Phosphatidylethanolamine <=> Phosphatidyl-N-methylethanolamine. S-Adenosyl-L-methionine + Phosphatidylethanolamine <=> S-Adenosyl-L-homocysteine + Phosphatidyl-N-methylethanolamine (R02056, EC 2.1.1.17). Catalysed by phosphatidylethanolamine/phosphatidyl-N-methylethanolamine N-methyltransferase: Mesau_00153, Mesau_00706.
Phosphatidyl-N-methylethanolamine <=> Phosphatidyl-N-dimethylethanolamine. S-Adenosyl-L-methionine + Phosphatidyl-N-methylethanolamine <=> S-Adenosyl-L-homocysteine + Phosphatidyl-N-dimethylethanolamine (R03424, EC 2.1.1.71). Catalysed by phosphatidylethanolamine/phosphatidyl-N-methylethanolamine N-methyltransferase: Mesau_00153, Mesau_00706.
Phosphatidyl-N-dimethylethanolamine <=> Phosphatidylcholine. S-Adenosyl-L-methionine + Phosphatidyl-N-dimethylethanolamine <=> S-Adenosyl-L-homocysteine + Phosphatidylcholine (R01320, EC 2.1.1.71). Catalysed by phosphatidylethanolamine/phosphatidyl-N-methylethanolamine N-methyltransferase: Mesau_00153, Mesau_00706.
ADP <=> ATP. ATP + NDP <=> ADP + Nucleoside triphosphate (R00331, EC 2.7.4.6). Catalysed by nucleoside-diphosphate kinase: Mesau_04765.
